One subsystem of AGORA2 Bacillus atrophaeus str Dugway, a genome-scale metabolic model of Bacillus atrophaeus str Dugway, version 2.01: 194 reactions and 203 genes (part 1 of 2).

1. 5-aminosalicylic acid permease
   5-Aminosalicylic Acid (Mesalamine) [extracellular space] <=> 5-Aminosalicylic Acid (Mesalamine) [cytosol]

2. Transport of 4-Aminobutyrate  via Proton Symport, Reversible
   4-Aminobutanoate [extracellular space] + H+ [extracellular space] <=> 4-Aminobutanoate [cytosol] + H+ [cytosol]
   Genes: BATR_RS04775
   MetaNetX MNXR94994

3. N-Acetyl-5-Aminosalicylic Acid permease
   N-Acetyl-5-Aminosalicylic Acid [cytosol] <=> N-Acetyl-5-Aminosalicylic Acid [extracellular space]

4. N-Acetyl-D-glucosamine transport via PEP:Pyr PTS, EC 2.7.1.69
   N-acetyl-D-glucosamine [extracellular space] + Phosphoenolpyruvate [cytosol] => N-acetyl-D-glucosamine 6-phosphate(2-) [cytosol] + Pyruvate [cytosol]
   Genes: BATR_RS08875 and BATR_RS10880 and BATR_RS10880 and unknown gene
   MetaNetX MNXR81468

5. N-Acetylisoniazid permease
   N-Acetylisoniazid [cytosol] <=> N-Acetylisoniazid [extracellular space]

6. R acetoin diffusion
   (R)-Acetoin [extracellular space] <=> (R)-Acetoin [cytosol]

7. acetate transporter
   Acetate [extracellular space] <=> Acetate [cytosol]

8. Adenosylcobalamin transport via ABC system
   Adenosylcobalamin [extracellular space] + ATP [cytosol] + H2O [cytosol] => Adenosylcobalamin [cytosol] + ADP [cytosol] + H+ [cytosol] + phosphate [cytosol]
   Genes: 882453.3.3503_55.peg or 882453.3.857_54.peg or 882453.3.858_56.peg or 882453.3.859_55.peg
   MetaNetX MNXR79875

9. 2-oxoglutarate reversible transport via symport
   2-Oxoglutarate [extracellular space] + H+ [extracellular space] <=> 2-Oxoglutarate [cytosol] + H+ [cytosol]
   Genes: BATR_RS04125 or (BATR_RS19500 or BATR_RS16710)
   MetaNetX MNXR599

10. L-alanyl-L-aspartate transport via ABC system
   L-alanyl-L-aspartate [extracellular space] + ATP [cytosol] + H2O [cytosol] => ADP [cytosol] + L-alanyl-L-aspartate [cytosol] + H+ [cytosol] + phosphate [cytosol]
   Genes: (BATR_RS15930 or BATR_RS15980 or BATR_RS08375) or (BATR_RS15965 or BATR_RS08345 or BATR_RS15940) or (BATR_RS08350 or BATR_RS15935) or (BATR_RS08355 or BATR_RS15975 or BATR_RS15950)
   MetaNetX MNXR66728

11. L-alanyl-L-glutamine transport via ABC system
   L-alanyl-L-glutamine [extracellular space] + ATP [cytosol] + H2O [cytosol] => ADP [cytosol] + L-alanyl-L-glutamine [cytosol] + H+ [cytosol] + phosphate [cytosol]
   Genes: (BATR_RS08375 or BATR_RS15980 or BATR_RS15930) or (BATR_RS15940 or BATR_RS15965 or BATR_RS08345) or (BATR_RS08350 or BATR_RS15935) or (BATR_RS15975 or BATR_RS15950 or BATR_RS08355)
   MetaNetX MNXR66733

12. L-alanyl-L-glutamate transport via ABC system
   L-alanyl-L-glutamate [extracellular space] + ATP [cytosol] + H2O [cytosol] => ADP [cytosol] + L-alanyl-L-glutamate [cytosol] + H+ [cytosol] + phosphate [cytosol]
   Genes: (BATR_RS15930 or BATR_RS15980 or BATR_RS08375) or (BATR_RS15940 or BATR_RS08345 or BATR_RS15965) or (BATR_RS08350 or BATR_RS15935) or (BATR_RS15975 or BATR_RS15950 or BATR_RS08355)
   MetaNetX MNXR27782

13. L-alanylglycine transport via ABC system
   L-alanylglycine [extracellular space] + ATP [cytosol] + H2O [cytosol] => ADP [cytosol] + L-alanylglycine [cytosol] + H+ [cytosol] + phosphate [cytosol]
   Genes: (BATR_RS08375 or BATR_RS15980 or BATR_RS15930) or (BATR_RS15940 or BATR_RS08345 or BATR_RS15965) or (BATR_RS15935 or BATR_RS08350) or (BATR_RS08355 or BATR_RS15950 or BATR_RS15975)
   MetaNetX MNXR66734

14. L-alanyl-L-histidine transport via ABC system
   L-alanyl-L-histidine [extracellular space] + ATP [cytosol] + H2O [cytosol] => ADP [cytosol] + L-alanyl-L-histidine [cytosol] + H+ [cytosol] + phosphate [cytosol]
   Genes: (BATR_RS15930 or BATR_RS15980 or BATR_RS08375) or (BATR_RS15940 or BATR_RS15965 or BATR_RS08345) or (BATR_RS08350 or BATR_RS15935) or (BATR_RS08355 or BATR_RS15975 or BATR_RS15950)
   MetaNetX MNXR66735

15. L-alanyl-L-leucine transport via ABC system
   L-alanyl-L-leucine [extracellular space] + ATP [cytosol] + H2O [cytosol] => ADP [cytosol] + L-alanyl-L-leucine [cytosol] + H+ [cytosol] + phosphate [cytosol]
   Genes: (BATR_RS15930 or BATR_RS15980 or BATR_RS08375) or (BATR_RS08345 or BATR_RS15965 or BATR_RS15940) or (BATR_RS08350 or BATR_RS15935) or (BATR_RS15950 or BATR_RS15975 or BATR_RS08355)
   MetaNetX MNXR66736

16. Transport of Alanine via Pat4
   L-alanine [extracellular space] <=> L-alanine [cytosol]
   Genes: 882453.3.510.peg or 882453.3.4079.peg

17. L-alanyl-L-threonine transport via ABC system
   L-alanyl-L-threonine [extracellular space] + ATP [cytosol] + H2O [cytosol] => ADP [cytosol] + L-alanyl-L-threonine [cytosol] + H+ [cytosol] + phosphate [cytosol]
   Genes: (BATR_RS08375 or BATR_RS15980 or BATR_RS15930) or (BATR_RS15940 or BATR_RS15965 or BATR_RS08345) or (BATR_RS08350 or BATR_RS15935) or (BATR_RS15950 or BATR_RS15975 or BATR_RS08355)
   MetaNetX MNXR79909

18. Allatoin transport in via proton symport
   Allantoin [extracellular space] + H+ [extracellular space] <=> Allantoin [cytosol] + H+ [cytosol]
   Genes: BATR_RS12350 or WP_003326604.1
   MetaNetX MNXR81660

19. arbutin transport via PEP:Pyr PTS
   Arbutin [extracellular space] + Phosphoenolpyruvate [cytosol] => Arbutin 6-phosphate [cytosol] + Pyruvate [cytosol]
   Genes: BATR_RS02835 and BATR_RS02835 and BATR_RS08875 and BATR_RS02835 and unknown gene
   MetaNetX MNXR27756

20. L-arabinose transport via ABC system, EC 3.6.3.17
   L-arabinose [extracellular space] + ATP [cytosol] + H2O [cytosol] => ADP [cytosol] + L-arabinose [cytosol] + H+ [cytosol] + phosphate [cytosol]
   Genes: (BATR_RS03110 or BATR_RS03690) or (BATR_RS10590 and unknown gene and BATR_RS10595)
   MetaNetX MNXR774

21. L-arabinose transport via proton symport
   L-arabinose [extracellular space] + H+ [extracellular space] <=> L-arabinose [cytosol] + H+ [cytosol]
   Genes: BATR_RS19155
   MetaNetX MNXR775

22. L arginine transport in via proton symport
   L-arginine [extracellular space] + H+ [extracellular space] => L-arginine [cytosol] + H+ [cytosol]
   Genes: BATR_RS02315 or BATR_RS11805
   MetaNetX MNXR786

23. Y+Lat2 Utilized Transport
   L-arginine [extracellular space] + Ornithine [cytosol] <=> L-arginine [cytosol] + Ornithine [extracellular space]
   Genes: 882453.3.877.peg
   MetaNetX MNXR30738

24. arsenobetaine transport in via ABC system
   Arsenobetaine [extracellular space] + ATP [cytosol] + H2O [cytosol] => ADP [cytosol] + Arsenobetaine [cytosol] + H+ [cytosol] + phosphate [cytosol]
   Genes: BATR_RS10280 and BATR_RS10275 and unknown gene
   MetaNetX MNXR79898

25. arsenobetaine transport in via proton symport
   Arsenobetaine [extracellular space] + H+ [extracellular space] <=> Arsenobetaine [cytosol] + H+ [cytosol]
   Genes: BATR_RS13920
   MetaNetX MNXR79899

26. arsenite transport via diffusion
   arsenite [extracellular space] <=> arsenite [cytosol]
   Genes: BATR_RS01580
   MetaNetX MNXR854

27. Arsenate transport via permease
   arsenate [extracellular space] <=> arsenate [cytosol]
   Genes: BATR_RS01580
   MetaNetX MNXR66725

28. Aspartate transport via proton symport (2 H) irreversible
   L-aspartate [extracellular space] + 2 H+ [extracellular space] => L-aspartate [cytosol] + 2 H+ [cytosol]
   Genes: BATR_RS01150

29. L-aspartate reversible transport via proton symport
   L-aspartate [extracellular space] + H+ [extracellular space] <=> L-aspartate [cytosol] + H+ [cytosol]
   Genes: (unknown gene and BATR_RS07445) or BATR_RS16520
   MetaNetX MNXR873

30. Transport of (R)-3-hydroxybutanoate [extraorganism-cytosol](passive)
   (R)-3-hydroxybutyrate [extracellular space] <=> (R)-3-hydroxybutyrate [cytosol]
   Genes: BATR_RS02970
   MetaNetX MNXR29431

31. Biotin transport via ABC system
   ATP [cytosol] + Biotin [extracellular space] + H2O [cytosol] => ADP [cytosol] + Biotin [cytosol] + H+ [cytosol] + phosphate [cytosol]
   Genes: 882453.3.720_16.peg
   MetaNetX MNXR27598

32. butanesulfonate transport via ABC system
   ATP [cytosol] + butanesulfonate [extracellular space] + H2O [cytosol] => ADP [cytosol] + butanesulfonate [cytosol] + H+ [cytosol] + phosphate [cytosol]
   Genes: BATR_RS11470 and BATR_RS11480 and BATR_RS11475
   MetaNetX MNXR55116

33. Benzamide transport via proton symport
   Benzamide [extracellular space] + H+ [extracellular space] <=> Benzamide [cytosol] + H+ [cytosol]

34. beta-glucuronidase reaction product export Benzoate
   benzoate [cytosol] => benzoate [extracellular space]

35. Calcium transport via proton antiport, irreversible
   calcium(2+) [extracellular space] + H+ [cytosol] => calcium(2+) [cytosol] + H+ [extracellular space]
   Genes: WP_004430481.1 or BATR_RS10980
   MetaNetX MNXR1036

36. Cob(1)alamin transport via ABC system, EC 3.6.3.33
   ATP [cytosol] + Cob(I)alamin [extracellular space] + H2O [cytosol] => ADP [cytosol] + Cob(I)alamin [cytosol] + H+ [cytosol] + phosphate [cytosol]
   Genes: unknown gene and BATR_RS03980 and BATR_RS03975 and BATR_RS03970
   MetaNetX MNXR81871

37. Cob(II)alamin transport via ABC system
   ATP [cytosol] + Cob(II)alamin [extracellular space] + H2O [cytosol] => ADP [cytosol] + Cob(II)alamin [cytosol] + H+ [cytosol] + phosphate [cytosol]
   Genes: BATR_RS03980 and BATR_RS03970 and BATR_RS03975
   MetaNetX MNXR79901

38. cadmium transport out via ABC system, EC 3.6.3.3, 3.6.3.46
   ATP [cytosol] + Cadmium [cytosol] + H2O [cytosol] => ADP [cytosol] + Cadmium [extracellular space] + H+ [cytosol] + phosphate [cytosol]
   Genes: BATR_RS01835 or BATR_RS01830 or BATR_RS08840
   MetaNetX MNXR19981

39. cellobiose transport via PEPPyr PTS
   cellobiose [extracellular space] + Phosphoenolpyruvate [cytosol] => 6-Phospho-beta-D-glucosyl-(1,4)-D-glucose [cytosol] + Pyruvate [cytosol]
   Genes: ((BATR_RS19445 or BATR_RS13395) and (WP_013390690.1 or BATR_RS19450 or BATR_RS13400 or WP_003325266.1 or licC [WP_003326350.1] or BATR_RS13295)) or (BATR_RS19440 or BATR_RS13405)
   MetaNetX MNXR66727

40. L-cysteinylglycine transport via ABC system
   ATP [cytosol] + L-cysteinylglycine [extracellular space] + H2O [cytosol] => ADP [cytosol] + L-cysteinylglycine [cytosol] + H+ [cytosol] + phosphate [cytosol]
   Genes: (BATR_RS15930 or BATR_RS15980 or BATR_RS08375) or (BATR_RS15940 or BATR_RS15965 or BATR_RS08345) or (BATR_RS15935 or BATR_RS08350) or (BATR_RS15975 or BATR_RS15950 or BATR_RS08355)
   MetaNetX MNXR1130

41. choline transport via ABC system
   ATP [cytosol] + Choline [extracellular space] + H2O [cytosol] => ADP [cytosol] + Choline [cytosol] + H+ [cytosol] + phosphate [cytosol]
   Genes: BATR_RS19275 and (BATR_RS01730 or BATR_RS19280) and (BATR_RS19265 or BATR_RS01715) and (BATR_RS01720 or BATR_RS19270)
   MetaNetX MNXR1145

42. Choline ABC transport
   ATP [cytosol] + Choline sulfate [extracellular space] + H2O [cytosol] => ADP [cytosol] + Choline sulfate [cytosol] + H+ [cytosol] + phosphate [cytosol]
   Genes: (BATR_RS01720 or BATR_RS19270) and BATR_RS19275 and (BATR_RS19280 or BATR_RS01730) and (BATR_RS19265 or BATR_RS01715)
   MetaNetX MNXR1157

43. citrate transport in via proton symport
   Citrate [extracellular space] + H+ [extracellular space] => Citrate [cytosol] + H+ [cytosol]
   Genes: WP_003326279.1 or WP_003328619.1

44. CO2 Transporter via Diffusion
   CO2 [extracellular space] <=> CO2 [cytosol]
   MetaNetX MNXR96810

45. cobalt transport in/out via permease (no H+)
   Co2+ [cytosol] <=> Co2+ [extracellular space]
   Genes: WP_004430503.1 or BATR_RS06445 or BATR_RS11020
   MetaNetX MNXR82021

46. L-carnitine transport via ABC system
   ATP [cytosol] + L-Carnitine [extracellular space] + H2O [cytosol] => ADP [cytosol] + L-Carnitine [cytosol] + H+ [cytosol] + phosphate [cytosol]
   Genes: (BATR_RS01730 or BATR_RS19280) and (BATR_RS19265 or BATR_RS01715) and BATR_RS19275 and (BATR_RS19270 or BATR_RS01720)
   MetaNetX MNXR93923

47. chromate transport out via proton antiport
   chromate [cytosol] + H+ [extracellular space] <=> chromate [extracellular space] + H+ [cytosol]
   Genes: BATR_RS12190 or BATR_RS12185
   MetaNetX MNXR79905

48. cytosine transport in via proton symport
   cytosine [extracellular space] + H+ [extracellular space] => cytosine [cytosol] + H+ [cytosol]
   Genes: (BATR_RS13465 or WP_003326333.1) and unknown gene

49. Crotono-betaine ABC transport
   ATP [cytosol] + crotonobetaine [extracellular space] + H2O [cytosol] => ADP [cytosol] + crotonobetaine [cytosol] + H+ [cytosol] + phosphate [cytosol]
   Genes: unknown gene and BATR_RS10275 and BATR_RS10280
   MetaNetX MNXR1315

50. D-Alanine Transport via Proton Symport
   D-alanine [extracellular space] + H+ [extracellular space] <=> D-alanine [cytosol] + H+ [cytosol]
   Genes: (BATR_RS19130 or BATR_RS02465) or ((BATR_RS02465 or BATR_RS19130) and unknown gene)
   MetaNetX MNXR97135

51. 2-dehydro-3-deoxy-D-gluconate transport via proton symport, reversible
   2-Dehydro-3-deoxy-D-gluconate [extracellular space] + H+ [extracellular space] <=> 2-Dehydro-3-deoxy-D-gluconate [cytosol] + H+ [cytosol]
   Genes: BATR_RS17375
   MetaNetX MNXR1483

52. Dextrin uptake via ABC transporter
   ATP [cytosol] + Dextrin [extracellular space] + H2O [cytosol] => ADP [cytosol] + Dextrin [cytosol] + H+ [cytosol] + phosphate [cytosol]

53. Gemcitabine (2,2-difluorodeoxycytidine) Purine nucleoside ABC transporter
   ATP [cytosol] + Gemcitabine [extracellular space] + H2O [cytosol] => ADP [cytosol] + Gemcitabine [cytosol] + H+ [cytosol] + phosphate [cytosol]

54. 2,2-Difluorodeoxyuridine export
   2,2-Difluorodeoxyuridine [cytosol] => 2,2-Difluorodeoxyuridine [extracellular space]

55. Deoxyribose transport via ABC system
   ATP [cytosol] + 2-deoxy-D-ribose [extracellular space] + H2O [cytosol] => ADP [cytosol] + 2-deoxy-D-ribose [cytosol] + H+ [cytosol] + phosphate [cytosol]
   Genes: BATR_RS12090 and BATR_RS12100 and BATR_RS12095 and BATR_RS12085
   MetaNetX MNXR53371

56. d_Serine transport via proton symport
   H+ [extracellular space] + D-serine [extracellular space] <=> H+ [cytosol] + D-serine [cytosol]
   Genes: BATR_RS19130 or BATR_RS02465
   MetaNetX MNXR1803

57. ethanesulfonate transport via ABC system
   ATP [cytosol] + ethanesulfonate [extracellular space] + H2O [cytosol] => ADP [cytosol] + ethanesulfonate [cytosol] + H+ [cytosol] + phosphate [cytosol]
   Genes: BATR_RS11480 and BATR_RS11475 and BATR_RS11470
   MetaNetX MNXR68817

58. iron (III) transport via ABC system, EC 3.6.3.30
   ATP [cytosol] + Fe3+ [extracellular space] + H2O [cytosol] => ADP [cytosol] + Fe3+ [cytosol] + H+ [cytosol] + phosphate [cytosol]
   MetaNetX MNXR2227

59. Ferrichrome transport via ABC module
   ATP [cytosol] + Ferrichrome [extracellular space] + H2O [cytosol] => ADP [cytosol] + Ferrichrome [cytosol] + H+ [cytosol] + phosphate [cytosol]
   Genes: (BATR_RS04045 and unknown genes or ((BATR_RS04160 or BATR_RS16460) and BATR_RS04155) or (BATR_RS04150 or BATR_RS16470)
   MetaNetX MNXR2233

60. Folate Transport by ABCa11
   ATP [cytosol] + Folate [cytosol] + H2O [cytosol] => ADP [cytosol] + Folate [extracellular space] + H+ [cytosol] + phosphate [cytosol]
   Genes: 882453.3.3890_27.peg or 882453.3.3891_27.peg or 882453.3.3892_26.peg

61. formate transport in via proton symport
   Formate [extracellular space] + H+ [extracellular space] <=> Formate [cytosol] + H+ [cytosol]
   Genes: BATR_RS07045
   MetaNetX MNXR2278

62. D-fructose transport via PEP:Pyr PTS
   D-Fructose [extracellular space] + Phosphoenolpyruvate [cytosol] => D-Fructose 1-phosphate [cytosol] + Pyruvate [cytosol]
   Genes: unknown gene and BATR_RS09115 and BATR_RS09115 and BATR_RS08875 and BATR_RS09115
   MetaNetX MNXR82881

63. galactarate transport in via proton symport
   D-Galactarate [extracellular space] + H+ [extracellular space] <=> D-Galactarate [cytosol] + H+ [cytosol]
   Genes: BATR_RS07515
   MetaNetX MNXR2505

64. Galactitol transport via PEP:Pyr PTS
   galactitol [extracellular space] + Phosphoenolpyruvate [cytosol] => Galactitol 1-phosphate [cytosol] + Pyruvate [cytosol]
   Genes: unknown gene and BATR_RS08875 and unknown genes
   MetaNetX MNXR2532

65. Galactose Transport (Uniport)
   D-Galactose [extracellular space] <=> D-Galactose [cytosol]
   MetaNetX MNXR100025

66. D-Galactose Transport via Proton Symport
   D-Galactose [extracellular space] + 2 H+ [extracellular space] => D-Galactose [cytosol] + 2 H+ [cytosol]
   Genes: BATR_RS19155

67. D-glucosamine transport via PEP:Pyr PTS
   D-Glucosamine [extracellular space] + Phosphoenolpyruvate [cytosol] => D-Glucosamine 6-phosphate [cytosol] + Pyruvate [cytosol]
   Genes: BATR_RS08875 and unknown gene
   MetaNetX MNXR2545

68. gbbtn[c] ABC transport
   ATP [cytosol] + gamma-butyrobetaine [extracellular space] + H2O [cytosol] => ADP [cytosol] + gamma-butyrobetaine [cytosol] + H+ [cytosol] + phosphate [cytosol]
   Genes: BATR_RS10275 and BATR_RS10280 and unknown gene
   MetaNetX MNXR93926

69. Glycoaldehydye reversible transport
   glycolaldehyde [extracellular space] <=> glycolaldehyde [cytosol]
   MetaNetX MNXR2566

70. D-gluconate transport via proton symport, reversible
   D-gluconate [extracellular space] + H+ [extracellular space] <=> D-gluconate [cytosol] + H+ [cytosol]
   Genes: BATR_RS02495
   MetaNetX MNXR2667

71. glucarate transport in via proton symport
   D-glucarate(2-) [extracellular space] + H+ [extracellular space] <=> D-glucarate(2-) [cytosol] + H+ [cytosol]
   Genes: BATR_RS07515
   MetaNetX MNXR2676

72. D-glucose transport via ABC system, EC 3.6.3.17
   ATP [cytosol] + D-glucose [extracellular space] + H2O [cytosol] => ADP [cytosol] + D-glucose [cytosol] + H+ [cytosol] + phosphate [cytosol]
   Genes: BATR_RS03110 or BATR_RS03690
   MetaNetX MNXR93922

73. D-glucose transport via PEP:Pyr PTS
   D-glucose [extracellular space] + Phosphoenolpyruvate [cytosol] => D-Glucose 6-phosphate [cytosol] + Pyruvate [cytosol]
   Genes: ((BATR_RS08865 or BATR_RS07450) and (BATR_RS08865 or BATR_RS07450 or BATR_RS17440) and (BATR_RS07450 or BATR_RS08865)) or (BATR_RS08875 and unknown gene and (BATR_RS08865 or BATR_RS07450) and (BATR_RS08865 or BATR_RS07450) and (BATR_RS08865 or BATR_RS17440 or BATR_RS07450)) or (BATR_RS11115 and BATR_RS11115)
   MetaNetX MNXR93928

74. D-glucose transport in via proton symport
   D-glucose [extracellular space] + H+ [extracellular space] => D-glucose [cytosol] + H+ [cytosol]
   Genes: BATR_RS05255
   MetaNetX MNXR93933

75. Transport of L-Glutamine  via Sodium Symport, Reversible
   L-glutamine [extracellular space] + Sodium [extracellular space] => L-glutamine [cytosol] + Sodium [cytosol]
   Genes: BATR_RS07485
   MetaNetX MNXR100261

76. L-glutamate transport via proton symport, reversible
   L-glutamate [extracellular space] + H+ [extracellular space] <=> L-glutamate [cytosol] + H+ [cytosol]
   Genes: BATR_RS07445 or BATR_RS16520
   MetaNetX MNXR31615

77. Glycyl-L-asparagine transport via ABC system
   ATP [cytosol] + Glycyl-L-asparagine [extracellular space] + H2O [cytosol] => ADP [cytosol] + Glycyl-L-asparagine [cytosol] + H+ [cytosol] + phosphate [cytosol]
   Genes: (BATR_RS15980 or BATR_RS08375 or BATR_RS15930) or (BATR_RS08345 or BATR_RS15965 or BATR_RS15940) or (BATR_RS08350 or BATR_RS15935) or (BATR_RS15950 or BATR_RS15975 or BATR_RS08355)
   MetaNetX MNXR66738

78. Glycyl-L-aspartate transport via ABC system
   ATP [cytosol] + Glycyl-L-aspartate [extracellular space] + H2O [cytosol] => ADP [cytosol] + Glycyl-L-aspartate [cytosol] + H+ [cytosol] + phosphate [cytosol]
   Genes: (BATR_RS15930 or BATR_RS08375 or BATR_RS15980) or (BATR_RS15940 or BATR_RS08345 or BATR_RS15965) or (BATR_RS15935 or BATR_RS08350) or (BATR_RS15975 or BATR_RS15950 or BATR_RS08355)
   MetaNetX MNXR66732

79. Glycine betaine transport via ABC system
   ATP [cytosol] + glycine betaine [extracellular space] + H2O [cytosol] => ADP [cytosol] + glycine betaine [cytosol] + H+ [cytosol] + phosphate [cytosol]
   Genes: (BATR_RS10275 and BATR_RS10280 and unknown gene) or BATR_RS20505 or BATR_RS20500 or BATR_RS10280
   MetaNetX MNXR2744

80. Glycine betaine transport via proton symport, reversible
   glycine betaine [extracellular space] + H+ [extracellular space] <=> glycine betaine [cytosol] + H+ [cytosol]
   Genes: BATR_RS13920
   MetaNetX MNXR2745

81. glycerol-3-phosphate transport in via proton symport irreversible
   Glycerol 3-phosphate [extracellular space] + H+ [extracellular space] => Glycerol 3-phosphate [cytosol] + H+ [cytosol]
   Genes: BATR_RS07305 or WP_003327909.1

82. Gly-Cys ABC transporter
   ATP [cytosol] + Gly-Cys [extracellular space] + H2O [cytosol] => ADP [cytosol] + Gly-Cys [cytosol] + H+ [cytosol] + phosphate [cytosol]
   Genes: (BATR_RS15930 or BATR_RS08375 or BATR_RS15980) or (BATR_RS15940 or BATR_RS08345 or BATR_RS15965) or (BATR_RS15935 or BATR_RS08350) or (BATR_RS15950 or BATR_RS15975 or BATR_RS08355)
   MetaNetX MNXR29608

83. Glycerol Transport via Channel
   Glycerol [cytosol] <=> Glycerol [extracellular space]
   Genes: BATR_RS11695
   MetaNetX MNXR100343

84. Glycyl-L-glutamine transport via ABC system
   ATP [cytosol] + Glycyl-L-glutamine [extracellular space] + H2O [cytosol] => ADP [cytosol] + Glycyl-L-glutamine [cytosol] + H+ [cytosol] + phosphate [cytosol]
   Genes: (BATR_RS15980 or BATR_RS08375 or BATR_RS15930) or (BATR_RS08345 or BATR_RS15965 or BATR_RS15940) or (BATR_RS08350 or BATR_RS15935) or (BATR_RS15950 or BATR_RS15975 or BATR_RS08355)
   MetaNetX MNXR66739

85. Glycyl-L-glutamate transport via ABC system
   ATP [cytosol] + Glycyl-L-glutamate [extracellular space] + H2O [cytosol] => ADP [cytosol] + Glycyl-L-glutamate [cytosol] + H+ [cytosol] + phosphate [cytosol]
   Genes: (BATR_RS08375 or BATR_RS15980 or BATR_RS15930) or (BATR_RS08345 or BATR_RS15965 or BATR_RS15940) or (BATR_RS15935 or BATR_RS08350) or (BATR_RS15950 or BATR_RS15975 or BATR_RS08355)
   MetaNetX MNXR66729

86. Transport of Glycylleucine by the Apical Pept1 Amino Acid Transporters
   Glycylleucine [extracellular space] + H+ [extracellular space] => Glycylleucine [cytosol] + H+ [cytosol]
   Genes: (BATR_RS15980 or BATR_RS08375 or BATR_RS15930) or (BATR_RS15965 or BATR_RS08345 or BATR_RS15940) or (BATR_RS15935 or BATR_RS08350) or (BATR_RS08355 or BATR_RS15975 or BATR_RS15950)
   MetaNetX MNXR100350

87. Glycyl-L-methionine transport via ABC system
   ATP [cytosol] + Glycyl-L-methionine [extracellular space] + H2O [cytosol] => ADP [cytosol] + Glycyl-L-methionine [cytosol] + H+ [cytosol] + phosphate [cytosol]
   Genes: (BATR_RS15930 or BATR_RS15980 or BATR_RS08375) or (BATR_RS15940 or BATR_RS15965 or BATR_RS08345) or (BATR_RS15935 or BATR_RS08350) or (BATR_RS08355 or BATR_RS15975 or BATR_RS15950)
   MetaNetX MNXR66730

88. Glycyl-L-phenylalanine transport via ABC system
   ATP [cytosol] + Glycylphenylalanine [extracellular space] + H2O [cytosol] => ADP [cytosol] + Glycylphenylalanine [cytosol] + H+ [cytosol] + phosphate [cytosol]
   Genes: (BATR_RS08375 or BATR_RS15980 or BATR_RS15930) or (BATR_RS15965 or BATR_RS08345 or BATR_RS15940) or (BATR_RS15935 or BATR_RS08350) or (BATR_RS08355 or BATR_RS15975 or BATR_RS15950)
   MetaNetX MNXR29610

89. Glycyl-L-proline transport via ABC system
   ATP [cytosol] + Glycylproline [extracellular space] + H2O [cytosol] => ADP [cytosol] + Glycylproline [cytosol] + H+ [cytosol] + phosphate [cytosol]
   Genes: (BATR_RS08375 or BATR_RS15980 or BATR_RS15930) or (BATR_RS08345 or BATR_RS15965 or BATR_RS15940) or (BATR_RS08350 or BATR_RS15935) or (BATR_RS15975 or BATR_RS15950 or BATR_RS08355)
   MetaNetX MNXR27780

Subsystem: Transport, extracellular